One subsystem of Desulfovibrio piger ATCC 29098 (cgj-tang/MAMBO_MCMC_run), a genome-scale metabolic model of Desulfovibrio piger ATCC 29098: 4 reactions and 4 genes.
The model file names no subsystems; reactions are grouped by the subsystem or pathway that their identifiers have in BiGG, VMH, KEGG or MetaCyc, so a group may be only a fragment of its pathway.

1. adenylyl-sulfate kinase, EC 2.7.1.25
   5'-adenylyl sulfate(2-) + ATP → ADP + H+ + (2R,3S,4R,5R)-5-(6-amino-9H-purin-9-yl)-4-hydroxy-2-({[(sulfonatooxy)phosphinato]oxy}methyl)oxolan-3-yl phosphate  (cytosol)

2. alanyl aminopeptidase (cys-gly), EC 3.4.11.1
   L-cysteinylglycine + H2O → L-cysteine + Glycine  (cytosol)
   Genes: 0000000.0.peg.1507 [g54] or 0000000.0.peg.1525 [g55] or 0000000.0.peg.2037 [g56]

3. 3',5'-bisphosphate nucleotidase, EC 3.1.3.7
   H2O + adenosine 3',5'-bismonophosphate(4-) → AMP + phosphate  (cytosol)

4. cysteine synthase, EC 2.5.1.47
   O-Acetyl-L-serine + Hydrogen sulfide → acetate + L-cysteine + H+  (cytosol)
   Genes: 411464.8.peg.2179 [g144]

Subsystem: Cysteine Metabolism